A KEGG organism pathway
Organism: Alteromonas mediterranea 615 (Prokaryotes > Bacteria > other Gammaproteobacteria > Alteromonas)
Projected from a reference pathway through KEGG orthologs, so not all of it need apply to this organism.

Reaction sequence 1 (genes listed for only part of it):
(1) L-Aspartate => 4-Phospho-L-aspartate. Reaction R00480. No gene is listed for this step.
(2) 4-Phospho-L-aspartate => L-Aspartate 4-semialdehyde. L-Aspartate 4-semialdehyde + Orthophosphate + NADP+ <=> 4-Phospho-L-aspartate + NADPH + H+ (R02291, EC 1.2.1.11). Catalysed by aspartate-semialdehyde dehydrogenase: I633_06965, I633_13035.
(3) L-Aspartate 4-semialdehyde => (2S,4S)-4-Hydroxy-2,3,4,5-tetrahydrodipicolinate. L-Aspartate 4-semialdehyde + Pyruvate <=> (2S,4S)-4-Hydroxy-2,3,4,5-tetrahydrodipicolinate + H2O (R10147, EC 4.3.3.7). Catalysed by 4-hydroxy-tetrahydrodipicolinate synthase: I633_11530.
(4) (2S,4S)-4-Hydroxy-2,3,4,5-tetrahydrodipicolinate => 2,3,4,5-Tetrahydrodipicolinate. 2,3,4,5-Tetrahydrodipicolinate + NAD+ + H2O <=> (2S,4S)-4-Hydroxy-2,3,4,5-tetrahydrodipicolinate + NADH + H+ (R04198, EC 1.17.1.8). Catalysed by 4-hydroxy-tetrahydrodipicolinate reductase: I633_07555. Alternatively: 2,3,4,5-Tetrahydrodipicolinate + NADP+ + H2O <=> (2S,4S)-4-Hydroxy-2,3,4,5-tetrahydrodipicolinate + NADPH + H+ (R04199, EC 1.17.1.8). Catalysed by 4-hydroxy-tetrahydrodipicolinate reductase: I633_07555.
(5) 2,3,4,5-Tetrahydrodipicolinate => N-Succinyl-2-L-amino-6-oxoheptanedioate. Succinyl-CoA + 2,3,4,5-Tetrahydrodipicolinate + H2O <=> CoA + N-Succinyl-2-L-amino-6-oxoheptanedioate (R04365, EC 2.3.1.117). Catalysed by 2,3,4,5-tetrahydropyridine-2,6-dicarboxylate N-succinyltransferase: dapD (I633_05095).
(6) N-Succinyl-2-L-amino-6-oxoheptanedioate <=> N-Succinyl-LL-2,6-diaminoheptanedioate. N-Succinyl-LL-2,6-diaminoheptanedioate + 2-Oxoglutarate <=> N-Succinyl-2-L-amino-6-oxoheptanedioate + L-Glutamate (R04475, EC 2.6.1.17). Catalysed by acetylornithine/N-succinyldiaminopimelate aminotransferase: argD (I633_02235).
(7) N-Succinyl-LL-2,6-diaminoheptanedioate => LL-2,6-Diaminoheptanedioate. N-Succinyl-LL-2,6-diaminoheptanedioate + H2O <=> Succinate + LL-2,6-Diaminoheptanedioate (R02734, EC 3.5.1.18). Catalysed by succinyl-diaminopimelate desuccinylase: I633_14080, I633_07950.
(8) LL-2,6-Diaminoheptanedioate <=> meso-2,6-Diaminoheptanedioate (R02735, EC 5.1.1.7). Catalysed by diaminopimelate epimerase: dapF (I633_01155).
(9) meso-2,6-Diaminoheptanedioate => L-Lysine. meso-2,6-Diaminoheptanedioate <=> L-Lysine + CO2 (R00451, EC 4.1.1.20). Catalysed by diaminopimelate decarboxylase: I633_01160.

Further reactions:
meso-2,6-Diaminoheptanedioate => UDP-N-acetylmuramoyl-L-alanyl-gamma-D-glutamyl-meso-2,6-diaminopimelate. ATP + UDP-N-acetylmuramoyl-L-alanyl-D-glutamate + meso-2,6-Diaminoheptanedioate <=> ADP + Orthophosphate + UDP-N-acetylmuramoyl-L-alanyl-gamma-D-glutamyl-meso-2,6-diaminopimelate (R02788, EC 6.3.2.13). Catalysed by UDP-N-acetylmuramoyl-L-alanyl-D-glutamate--2,6-diaminopimelate ligase: I633_15640.
UDP-N-acetylmuramoyl-L-alanyl-gamma-D-glutamyl-meso-2,6-diaminopimelate => UDP-N-acetylmuramoyl-L-alanyl-D-glutamyl-6-carboxy-L-lysyl-D-alanyl-D-alanine. ATP + UDP-N-acetylmuramoyl-L-alanyl-gamma-D-glutamyl-meso-2,6-diaminopimelate + D-Alanyl-D-alanine <=> ADP + Orthophosphate + UDP-N-acetylmuramoyl-L-alanyl-D-glutamyl-6-carboxy-L-lysyl-D-alanyl-D-alanine (R04617, EC 6.3.2.10). Catalysed by UDP-N-acetylmuramoyl-tripeptide--D-alanyl-D-alanine ligase: I633_15635.

Name of this pathway: Lysine biosynthesis - Alteromonas mediterranea 615
KEGG pathway amh00300
Class: Metabolism > Amino acid metabolism
